One subsystem of 28133.90 (emmamglass/PATHGENN), a genome-scale metabolic model of Prevotella nigrescens: 10 reactions and 15 genes.
The model file names no subsystems; reactions are grouped by the subsystem or pathway that their identifiers have in BiGG, VMH, KEGG or MetaCyc, so a group may be only a fragment of its pathway.
The model names genes by KEGG entries, such as ful:C4N20_04100. These are probably homologs, not this organism's own genes.

1. Mannose-1-Phosphate Guanylyltransferase, EC 2.7.7.13
   D-Mannose1-phosphate + GTP → PPi + GDP-mannose  (cytosol)
   Genes: ful:C4N20_04100 or pet:PEIBARAKI_6548 or pit:PIN17_A0702 or pit:PIN17_A1440

2. GDP-D-mannose 4,6-dehydratase, EC 4.2.1.47
   GDP-mannose → H2O + GDP-4-dehydro-D-rhamnose  (cytosol)
   Genes: pit:PIN17_A1441

3. GDP-L-fucose synthase, EC 1.1.1.271
   GDP-4-dehydro-D-rhamnose + NADPH + H+ ⇌ GDP-L-fucose + NADP  (cytosol)
   Genes: pit:PIN17_A1544

4. D-Mannose 6-phosphate 1,6-phosphomutase, EC 5.4.2.8
   D-Mannose1-phosphate ⇌ D-mannose-6-phosphate  (cytosol)
   Genes: lmf:LMOf2365_1901 or pit:PIN17_0458

5. D-mannose-6-phosphate aldose-ketose-isomerase, EC 5.3.1.8
   D-mannose-6-phosphate ⇌ 6-O-phosphonato-beta-D-fructofuranose  (cytosol)
   Genes: lmol:LMOL312_2125 or pit:PIN17_A1239

6. Diphosphate:Beta-D-Fructose-6-Phosphate 1-Phosphotransferase, EC 2.7.1.90
   PPi + 6-O-phosphonato-beta-D-fructofuranose ⇌ 1,6-di-O-phosphonato-beta-D-fructofuranose + Phosphate + H+  (cytosol)
   Genes: pit:PIN17_A1389

7. ATP:D-fructose 6-phosphotransferase, EC 2.7.1.1, 2.7.1.4
   ATP + D-Fructose ⇌ ADP + H+ + 6-O-phosphonato-beta-D-fructofuranose  (cytosol)
   Genes: pit:PIN17_A0136

8. beta-D-Fructan fructohydrolase, EC 3.2.1.80
   Levan + H2O ⇌ D-Fructose  (cytosol)
   Genes: pit:PIN17_A0134

9. D-Fructose 1-phosphate D-glyceraldehyde-3-phosphate-lyase, EC 4.1.2.13
   D-fructose-1-phosphate ⇌ D-Glyceraldehyde + Glycerone-phosphate  (cytosol)
   Genes: pit:PIN17_A1057

10. D-Allose-6-Phosphate Aldose-Ketose-Isomerase, EC 5.3.1.-
   D-Allose 6-phosphate ⇌ Allulose 6-phosphate  (cytosol)
   Genes: pit:PIN17_A1359

Genes: pit:PIN17_A1389, ful:C4N20_04100, pet:PEIBARAKI_6548, pit:PIN17_A0702, pit:PIN17_A1440, lmf:LMOf2365_1901, pit:PIN17_0458, lmol:LMOL312_2125, pit:PIN17_A1239, pit:PIN17_A0134, pit:PIN17_A1544, pit:PIN17_A1057, pit:PIN17_A1441, pit:PIN17_A0136, pit:PIN17_A1359

Subsystem: Fructose and mannose metabolism